Pathway: Fatty acid metabolism - Corynebacterium diphtheriae C7 (beta)
KEGG pathway cds01212
Organism: Corynebacterium diphtheriae C7 (beta) (Prokaryotes > Bacteria > Actinomycetota > Corynebacterium)
Genes are placed on KEGG's reference pathway by orthology. The organism may not use every step.
Class: Pathway map

Fatty acid biosynthesis, elongation (module M00083, complete in this genome):
1. Acetyl-[acyl-carrier protein] + Malonyl-[acyl-carrier protein] => Acetoacetyl-[acp]. Acetyl-[acyl-carrier protein] + Malonyl-[acyl-carrier protein] <=> Acetoacetyl-[acp] + CO2 + Acyl-carrier protein (R04355, EC 2.3.1.-). Catalysed by fatty acid synthase, bacteria type: fas (CDC7B_1806).
2. Acetoacetyl-[acp] => (3R)-3-Hydroxybutanoyl-[acyl-carrier protein]. (3R)-3-Hydroxybutanoyl-[acyl-carrier protein] + NADP+ <=> Acetoacetyl-[acp] + NADPH + H+ (R04533, EC 2.3.1.-). Catalysed by fatty acid synthase, bacteria type: fas.
3. (3R)-3-Hydroxybutanoyl-[acyl-carrier protein] => But-2-enoyl-[acyl-carrier protein]. (3R)-3-Hydroxybutanoyl-[acyl-carrier protein] <=> But-2-enoyl-[acyl-carrier protein] + H2O (R04428, EC 2.3.1.-). Catalysed by fatty acid synthase, bacteria type: fas.
4. But-2-enoyl-[acyl-carrier protein] => Butyryl-[acp]. Butyryl-[acp] + NAD+ <=> But-2-enoyl-[acyl-carrier protein] + NADH + H+ (R04429, EC 2.3.1.-). Catalysed by fatty acid synthase, bacteria type: fas.
5. Butyryl-[acp] + Malonyl-[acyl-carrier protein] => 3-Oxohexanoyl-[acp]. Butyryl-[acp] + Malonyl-[acyl-carrier protein] <=> 3-Oxohexanoyl-[acp] + CO2 + Acyl-carrier protein (R04952, EC 2.3.1.-). Catalysed by fatty acid synthase, bacteria type: fas.
6. 3-Oxohexanoyl-[acp] => (3R)-3-Hydroxyhexanoyl-[acyl-carrier protein]. (3R)-3-Hydroxyhexanoyl-[acyl-carrier protein] + NADP+ <=> 3-Oxohexanoyl-[acp] + NADPH + H+ (R04953, EC 2.3.1.-). Catalysed by fatty acid synthase, bacteria type: fas.
7. (3R)-3-Hydroxyhexanoyl-[acyl-carrier protein] => trans-Hex-2-enoyl-[acp]. (3R)-3-Hydroxyhexanoyl-[acyl-carrier protein] <=> trans-Hex-2-enoyl-[acp] + H2O (R04954, EC 2.3.1.-). Catalysed by fatty acid synthase, bacteria type: fas.
8. trans-Hex-2-enoyl-[acp] => Hexanoyl-[acp]. Hexanoyl-[acp] + NAD+ <=> trans-Hex-2-enoyl-[acp] + NADH + H+ (R04955, EC 2.3.1.-). Catalysed by fatty acid synthase, bacteria type: fas.
9. Hexanoyl-[acp] + Malonyl-[acyl-carrier protein] => 3-Oxooctanoyl-[acp]. Hexanoyl-[acp] + Malonyl-[acyl-carrier protein] <=> 3-Oxooctanoyl-[acp] + CO2 + Acyl-carrier protein (R04957, EC 2.3.1.-). Catalysed by fatty acid synthase, bacteria type: fas.
10. 3-Oxooctanoyl-[acp] => (3R)-3-Hydroxyoctanoyl-[acyl-carrier protein]. (3R)-3-Hydroxyoctanoyl-[acyl-carrier protein] + NADP+ <=> 3-Oxooctanoyl-[acp] + NADPH + H+ (R04536, EC 2.3.1.-). Catalysed by fatty acid synthase, bacteria type: fas.
11. (3R)-3-Hydroxyoctanoyl-[acyl-carrier protein] => trans-Oct-2-enoyl-[acp]. (3R)-3-Hydroxyoctanoyl-[acyl-carrier protein] <=> trans-Oct-2-enoyl-[acp] + H2O (R04537, EC 2.3.1.-). Catalysed by fatty acid synthase, bacteria type: fas.
12. trans-Oct-2-enoyl-[acp] => Octanoyl-[acp]. Octanoyl-[acp] + NAD+ <=> trans-Oct-2-enoyl-[acp] + NADH + H+ (R04958, EC 2.3.1.-). Catalysed by fatty acid synthase, bacteria type: fas.
13. Octanoyl-[acp] + Malonyl-[acyl-carrier protein] => 3-Oxodecanoyl-[acp]. Octanoyl-[acp] + Malonyl-[acyl-carrier protein] <=> 3-Oxodecanoyl-[acp] + CO2 + Acyl-carrier protein (R04960, EC 2.3.1.-). Catalysed by fatty acid synthase, bacteria type: fas.
14. 3-Oxodecanoyl-[acp] => (3R)-3-Hydroxydecanoyl-[acyl-carrier protein]. (3R)-3-Hydroxydecanoyl-[acyl-carrier protein] + NADP+ <=> 3-Oxodecanoyl-[acp] + NADPH (R04534, EC 2.3.1.-). Catalysed by fatty acid synthase, bacteria type: fas.
15. (3R)-3-Hydroxydecanoyl-[acyl-carrier protein] => trans-Dec-2-enoyl-[acp]. (3R)-3-Hydroxydecanoyl-[acyl-carrier protein] <=> trans-Dec-2-enoyl-[acp] + H2O (R04535, EC 2.3.1.-). Catalysed by fatty acid synthase, bacteria type: fas.
16. trans-Dec-2-enoyl-[acp] => Decanoyl-[acp]. Decanoyl-[acp] + NAD+ <=> trans-Dec-2-enoyl-[acp] + NADH + H+ (R04961, EC 2.3.1.-). Catalysed by fatty acid synthase, bacteria type: fas.
17. Decanoyl-[acp] + Malonyl-[acyl-carrier protein] => 3-Oxododecanoyl-[acp]. Decanoyl-[acp] + Malonyl-[acyl-carrier protein] <=> 3-Oxododecanoyl-[acp] + CO2 + Acyl-carrier protein (R04963, EC 2.3.1.-). Catalysed by fatty acid synthase, bacteria type: fas.
18. 3-Oxododecanoyl-[acp] => (3R)-3-Hydroxydodecanoyl-[acyl-carrier protein]. (3R)-3-Hydroxydodecanoyl-[acyl-carrier protein] + NADP+ <=> 3-Oxododecanoyl-[acp] + NADPH + H+ (R04964, EC 2.3.1.-). Catalysed by fatty acid synthase, bacteria type: fas.
19. (3R)-3-Hydroxydodecanoyl-[acyl-carrier protein] => trans-Dodec-2-enoyl-[acp]. (3R)-3-Hydroxydodecanoyl-[acyl-carrier protein] <=> trans-Dodec-2-enoyl-[acp] + H2O (R04965, EC 2.3.1.-). Catalysed by fatty acid synthase, bacteria type: fas.
20. trans-Dodec-2-enoyl-[acp] => Dodecanoyl-[acyl-carrier protein]. Dodecanoyl-[acyl-carrier protein] + NAD+ <=> trans-Dodec-2-enoyl-[acp] + NADH + H+ (R04724, EC 2.3.1.-). Catalysed by fatty acid synthase, bacteria type: fas.
21. Dodecanoyl-[acyl-carrier protein] + Malonyl-[acyl-carrier protein] => 3-Oxotetradecanoyl-[acp]. Dodecanoyl-[acyl-carrier protein] + Malonyl-[acyl-carrier protein] <=> 3-Oxotetradecanoyl-[acp] + CO2 + Acyl-carrier protein (R04726, EC 2.3.1.-). Catalysed by fatty acid synthase, bacteria type: fas.
22. 3-Oxotetradecanoyl-[acp] => (3R)-3-Hydroxytetradecanoyl-[acyl-carrier protein]. (3R)-3-Hydroxytetradecanoyl-[acyl-carrier protein] + NADP+ <=> 3-Oxotetradecanoyl-[acp] + NADPH + H+ (R04566, EC 2.3.1.-). Catalysed by fatty acid synthase, bacteria type: fas.
23. (3R)-3-Hydroxytetradecanoyl-[acyl-carrier protein] => trans-Tetradec-2-enoyl-[acp]. (3R)-3-Hydroxytetradecanoyl-[acyl-carrier protein] <=> trans-Tetradec-2-enoyl-[acp] + H2O (R04568, EC 2.3.1.-). Catalysed by fatty acid synthase, bacteria type: fas.
24. trans-Tetradec-2-enoyl-[acp] => Tetradecanoyl-[acp]. Tetradecanoyl-[acp] + NAD+ <=> trans-Tetradec-2-enoyl-[acp] + NADH + H+ (R04966, EC 2.3.1.-). Catalysed by fatty acid synthase, bacteria type: fas.
25. Tetradecanoyl-[acp] + Malonyl-[acyl-carrier protein] => 3-Oxohexadecanoyl-[acp]. Tetradecanoyl-[acp] + Malonyl-[acyl-carrier protein] <=> 3-Oxohexadecanoyl-[acp] + CO2 + Acyl-carrier protein (R04968, EC 2.3.1.-). Catalysed by fatty acid synthase, bacteria type: fas.
26. 3-Oxohexadecanoyl-[acp] => (3R)-3-Hydroxypalmitoyl-[acyl-carrier protein]. (3R)-3-Hydroxypalmitoyl-[acyl-carrier protein] + NADP+ <=> 3-Oxohexadecanoyl-[acp] + NADPH + H+ (R04543, EC 2.3.1.-). Catalysed by fatty acid synthase, bacteria type: fas.
27. (3R)-3-Hydroxypalmitoyl-[acyl-carrier protein] => trans-Hexadec-2-enoyl-[acp]. (3R)-3-Hydroxypalmitoyl-[acyl-carrier protein] <=> trans-Hexadec-2-enoyl-[acp] + H2O (R04544, EC 2.3.1.-). Catalysed by fatty acid synthase, bacteria type: fas.
28. trans-Hexadec-2-enoyl-[acp] => Hexadecanoyl-[acp]. Hexadecanoyl-[acp] + NAD+ <=> trans-Hexadec-2-enoyl-[acp] + NADH + H+ (R04969, EC 2.3.1.-). Catalysed by fatty acid synthase, bacteria type: fas.

Fatty acid biosynthesis, initiation (module M00082, partly present):
1. Acetyl-CoA => Malonyl-CoA. ATP + Acetyl-CoA + HCO3- <=> ADP + Orthophosphate + Malonyl-CoA (R00742, EC 6.4.1.2). Catalysed by acetyl-CoA/propionyl-CoA/long-chain acyl-CoA carboxylase, biotin carboxylase, biotin carboxyl carrier protein: accBC (CDC7B_0602).
2. Malonyl-CoA => Malonyl-[acyl-carrier protein]. Malonyl-CoA + Acyl-carrier protein <=> CoA + Malonyl-[acyl-carrier protein] (R01626, EC 2.3.1.-). Catalysed by fatty acid synthase, bacteria type: fas.
3. From the substrate of step 1: Acetyl-CoA => Acetyl-[acyl-carrier protein]. Acetyl-CoA + Acyl-carrier protein <=> CoA + Acetyl-[acyl-carrier protein] (R01624, EC 2.3.1.-). Catalysed by fatty acid synthase, bacteria type: fas.
4. Acetyl-[acyl-carrier protein] + Malonyl-[acyl-carrier protein] => Acetoacetyl-[acp]. Reaction R04355 (fas), as in step 1 of module M00083.

Further reactions:
  3-Oxohexanoyl-CoA <=> Butanoyl-CoA + Acetyl-CoA. Acetyl-CoA + Butanoyl-CoA <=> CoA + 3-Oxohexanoyl-CoA (R01177, EC 2.3.1.9). Catalysed by acetyl-CoA C-acetyltransferase: fadA (CDC7B_2109).
  Acetoacetyl-CoA <=> Acetyl-CoA. 2 Acetyl-CoA <=> CoA + Acetoacetyl-CoA (R00238, EC 2.3.1.9). Catalysed by acetyl-CoA C-acetyltransferase: fadA.
  Hexadecanoic acid => Palmitoyl-CoA. ATP + Hexadecanoic acid + CoA <=> AMP + Palmitoyl-CoA + Diphosphate (R01280, EC 6.2.1.3). Catalysed by long-chain-fatty-acid---CoA ligase: fadD6 (CDC7B_0330), fadD7 (CDC7B_0331), fadD2 (CDC7B_1709).
  Hexadecanoyl-[acp] => 3-Oxostearoyl-[acp]. Hexadecanoyl-[acp] + Malonyl-[acyl-carrier protein] <=> 3-Oxostearoyl-[acp] + Acyl-carrier protein + CO2 (R07762, EC 2.3.1.-). Catalysed by fatty acid synthase, bacteria type: fas.
  3-Oxostearoyl-[acp] => (3R)-3-Hydroxyoctadecanoyl-[acyl-carrier protein]. 3-Oxostearoyl-[acp] + NADPH + H+ <=> (3R)-3-Hydroxyoctadecanoyl-[acyl-carrier protein] + NADP+ (R07763, EC 2.3.1.-). Catalysed by fatty acid synthase, bacteria type: fas.
  (3R)-3-Hydroxyoctadecanoyl-[acyl-carrier protein] => (2E)-Octadecenoyl-[acp]. (3R)-3-Hydroxyoctadecanoyl-[acyl-carrier protein] <=> (2E)-Octadecenoyl-[acp] + H2O (R07764, EC 2.3.1.-). Catalysed by fatty acid synthase, bacteria type: fas.
  (2E)-Octadecenoyl-[acp] => Octadecanoyl-[acyl-carrier protein]. (2E)-Octadecenoyl-[acp] + NADH + H+ <=> Octadecanoyl-[acyl-carrier protein] + NAD+ (R07765, EC 2.3.1.-). Catalysed by fatty acid synthase, bacteria type: fas.
  Hexadecanoyl-[acp] => Palmitoyl-CoA. Hexadecanoyl-[acp] + CoA <=> Palmitoyl-CoA + Acyl-carrier protein (R10700, EC 2.3.1.-). Catalysed by fatty acid synthase, bacteria type: fas.
  Links Stearoyl-CoA and Oleoyl-CoA. Stearoyl-CoA + NADPH + H+ + Oxygen <=> Oleoyl-CoA + NADP+ + 2 H2O (R12048, EC 1.14.19.-). Catalysed by NADPH-dependent stearoyl-CoA 9-desaturase: CDC7B_0658; stearoyl-CoA 9-desaturase NADPH oxidoreductase: CDC7B_0657.

Modules complete in this genome:
  beta-Oxidation, acyl-CoA synthesis (M00086)
  Fatty acid biosynthesis, elongation (M00083)
